Fatty acid biosynthesis in Streptococcus suis A7
Subsystem of Path2Models BMID000000142569, a genome-scale metabolic model of Streptococcus suis A7. It holds 42 reactions and 11 genes.
The model assigns no subsystems; reactions are grouped by the KEGG pathway of their KEGG reaction, so a group may be only a fragment of its pathway. Arrows are two-way because the pipeline did not curate directions.

1. Hexadecanoyl-[acyl-carrier protein]:malonyl-CoA C-acyltransferase(decarboxylating, oxoacyl- and enoyl-reducing), EC 1.3.1.9, 2.3.1.86
   H(+) + NADH(2-) + trans-Hexadec-2-enoyl-[acp] <=> NAD(+) + palmitoyl-[acyl-carrier protein]  (intracellular)
   Genes: SSUA7_1626

2. R07762, EC 2.3.1.179, 2.3.1.199, 2.3.1.41
   CO(2) + 3-Oxostearoyl-[acp] + holo-[acyl-carrier protein] <=> carboxyacetyl-[acyl-carrier protein] + palmitoyl-[acyl-carrier protein]  (intracellular)
   Genes: SSUA7_1623

3. Hexadecanoyl-[acyl-carrier protein:malonyl-CoA C-acyltransferase(decarboxylating, oxoacyl- and enoyl-reducing and thioester-hydrolysing), EC 1.3.1.10, 2.3.1.85
   H(+) + trans-Hexadec-2-enoyl-[acp] + NADPH <=> NADP(+) + palmitoyl-[acyl-carrier protein]  (intracellular)
   Genes: SSUA7_1626

4. R07763, EC 1.1.1.100
   H(+) + 3-Oxostearoyl-[acp] + NADPH <=> 3-Hydroxyoctadecanoyl-[acp] + NADP(+)  (intracellular)
   Genes: SSUA7_1419 or SSUA7_1624

5. R07764, EC 4.2.1.134
   H2O + (2E)-Octadecenoyl-[acp] <=> 3-Hydroxyoctadecanoyl-[acp]  (intracellular)
   Genes: SSUA7_1621

6. (3R)-3-Hydroxypalmitoyl-[acyl-carrier-protein]:NADP+ oxidoreductase, EC 1.1.1.100, 2.3.1.85, 2.3.1.86
   H(+) + 3-oxopalmitoyl-[acyl-carrier protein] + NADPH <=> (3R)-3-Hydroxypalmitoyl-[acyl-carrier protein] + NADP(+)  (intracellular)
   Genes: SSUA7_1419 or SSUA7_1624

7. (3R)-3-Hydroxypalmitoyl-[acyl-carrier-protein] hydro-lyase, EC 2.3.1.85, 2.3.1.86, 4.2.1.59, 4.2.1.61
   H2O + trans-Hexadec-2-enoyl-[acp] <=> (3R)-3-Hydroxypalmitoyl-[acyl-carrier protein]  (intracellular)
   Genes: SSUA7_1621

8. (3R)-3-Hydroxytetradecanoyl-[acyl-carrier-protein]:NADP+ oxidoreductase, EC 1.1.1.100, 2.3.1.85, 2.3.1.86
   H(+) + 3-Oxotetradecanoyl-[acp] + NADPH <=> (3R)-3-Hydroxytetradecanoyl-[acyl-carrier protein] + NADP(+)  (intracellular)
   Genes: SSUA7_1419 or SSUA7_1624

9. (3R)-3-Hydroxypalmitoyl-[acyl-carrier-protein] hydro-lyase, EC 2.3.1.85, 2.3.1.86, 4.2.1.59, 4.2.1.61
   H2O + trans-Tetradec-2-enoyl-[acp] <=> (3R)-3-Hydroxytetradecanoyl-[acyl-carrier protein]  (intracellular)
   Genes: SSUA7_1621

10. (3R)-3-Hydroxydodecanoyl-[acyl-carrier-protein]:NADP+ oxidoreductase, EC 1.1.1.100, 2.3.1.85, 2.3.1.86
   H(+) + 3-Oxododecanoyl-[acp] + NADPH <=> (R)-3-Hydroxydodecanoyl-[acp] + NADP(+)  (intracellular)
   Genes: SSUA7_1419 or SSUA7_1624

11. (3R)-3-Hydroxybutanoyl-[acyl-carrier-protein] hydro-lyase, EC 2.3.1.85, 2.3.1.86, 4.2.1.58, 4.2.1.59, 4.2.1.60, 4.2.1.61
   H2O + trans-Dodec-2-enoyl-[acp] <=> (R)-3-Hydroxydodecanoyl-[acp]  (intracellular)
   Genes: SSUA7_1621

12. (3R)-3-Hydroxydecanoyl-[acyl-carrier-protein]:NADP+ oxidoreductase, EC 1.1.1.100, 2.3.1.85, 2.3.1.86
   H(+) + 3-Oxodecanoyl-[acp] + NADPH <=> (3R)-3-Hydroxydecanoyl-[acyl-carrier protein] + NADP(+)  (intracellular)
   Genes: SSUA7_1419 or SSUA7_1624

13. (3R)-3-Hydroxybutanoyl-[acyl-carrier-protein] hydro-lyase, EC 2.3.1.85, 2.3.1.86, 4.2.1.58, 4.2.1.59, 4.2.1.60, 4.2.1.61
   H2O + trans-Dec-2-enoyl-[acp] <=> (3R)-3-Hydroxydecanoyl-[acyl-carrier protein]  (intracellular)
   Genes: SSUA7_1621

14. (3R)-3-Hydroxyoctanoyl-[acyl-carrier-protein]:NADP+ oxidoreductase, EC 1.1.1.100, 2.3.1.85, 2.3.1.86
   H(+) + 3-Oxooctanoyl-[acp] + NADPH <=> (3R)-3-Hydroxyoctanoyl-[acyl-carrier protein] + NADP(+)  (intracellular)
   Genes: SSUA7_1419 or SSUA7_1624

15. (3R)-3-Hydroxybutanoyl-[acyl-carrier-protein] hydro-lyase, EC 2.3.1.85, 2.3.1.86, 4.2.1.58, 4.2.1.59, 4.2.1.61
   H2O + trans-Oct-2-enoyl-[acp] <=> (3R)-3-Hydroxyoctanoyl-[acyl-carrier protein]  (intracellular)
   Genes: SSUA7_1621

16. (3R)-3-Hydroxyhexanoyl-[acyl-carrier-protein]:NADP+ oxidoreductase, EC 1.1.1.100, 2.3.1.85, 2.3.1.86
   H(+) + 3-Oxohexanoyl-[acp] + NADPH <=> (R)-3-Hydroxyhexanoyl-[acp] + NADP(+)  (intracellular)
   Genes: SSUA7_1419 or SSUA7_1624

17. (3R)-3-Hydroxybutanoyl-[acyl-carrier-protein] hydro-lyase, EC 2.3.1.85, 2.3.1.86, 4.2.1.58, 4.2.1.59
   H2O + trans-Hex-2-enoyl-[acp] <=> (R)-3-Hydroxyhexanoyl-[acp]  (intracellular)
   Genes: SSUA7_1621

18. (3R)-3-Hydroxybutanoyl-[acyl-carrier protein]:NADP+ oxidoreductase, EC 1.1.1.100, 2.3.1.85, 2.3.1.86
   H(+) + acetoacetyl-[acyl-carrier protein] + NADPH <=> NADP(+) + (3R)-3-Hydroxybutanoyl-[acyl-carrier protein]  (intracellular)
   Genes: SSUA7_1419 or SSUA7_1624

19. (3R)-3-Hydroxybutanoyl-[acyl-carrier-protein] hydro-lyase, EC 4.2.1.58, 4.2.1.59
   H2O + But-2-enoyl-[acyl-carrier protein] <=> (3R)-3-Hydroxybutanoyl-[acyl-carrier protein]  (intracellular)
   Genes: SSUA7_1621

20. Tetradecanoyl-[acyl-carrier protein]:malonyl-CoA C-acyltransferase(decarboxylating, oxoacyl- and enoyl-reducing and thioester-hydrolysing), EC 1.3.1.10, 2.3.1.85
   H(+) + trans-Tetradec-2-enoyl-[acp] + NADPH <=> NADP(+) + myristoyl-[acyl-carrier protein]  (intracellular)
   Genes: SSUA7_1626

21. Tetradecanoyl-[acyl-carrier protein]:malonyl-CoA C-acyltransferase(decarboxylating, oxoacyl- and enoyl-reducing), EC 1.3.1.9, 2.3.1.86
   H(+) + NADH(2-) + trans-Tetradec-2-enoyl-[acp] <=> myristoyl-[acyl-carrier protein] + NAD(+)  (intracellular)
   Genes: SSUA7_1626

22. Tetradecanoyl-[acyl-carrier protein]:malonyl-[acyl-carrier-protein] C-acyltransferase (decarboxylating), EC 2.3.1.179, 2.3.1.180, 2.3.1.41, 2.3.1.85, 2.3.1.86
   CO(2) + 3-oxopalmitoyl-[acyl-carrier protein] + holo-[acyl-carrier protein] <=> carboxyacetyl-[acyl-carrier protein] + myristoyl-[acyl-carrier protein]  (intracellular)
   Genes: SSUA7_1623

23. Acyl-[acyl-carrier-protein]:malonyl-[acyl-carrier-protein] C-acyltransferase (decarboxylating), EC 2.3.1.179, 2.3.1.180, 2.3.1.41, 2.3.1.85, 2.3.1.86
   acetyl-[acyl-carrier protein] + carboxyacetyl-[acyl-carrier protein] <=> acetoacetyl-[acyl-carrier protein] + CO(2) + holo-[acyl-carrier protein]  (intracellular)
   Genes: SSUA7_1628 or SSUA7_1623

24. acetyl-CoA:[acyl-carrier-protein] S-acetyltransferase, EC 2.3.1.179, 2.3.1.180, 2.3.1.38, 2.3.1.41, 2.3.1.85, 2.3.1.86
   CoA + acetyl-[acyl-carrier protein] <=> acetyl-CoA(4-) + holo-[acyl-carrier protein]  (intracellular)
   Genes: SSUA7_1628

25. dodecanoyl-[acyl-carrier-protein]:malonyl-[acyl-carrier-protein] C-acyltransferase (decarboxylating), EC 2.3.1.179, 2.3.1.180, 2.3.1.41, 2.3.1.85, 2.3.1.86
   CO(2) + 3-Oxotetradecanoyl-[acp] + holo-[acyl-carrier protein] <=> carboxyacetyl-[acyl-carrier protein] + a dodecanoyl-[acp]  (intracellular)
   Genes: SSUA7_1623

26. Dodecanoyl-[acyl-carrier protein]:malonyl-CoA C-acyltransferase(decarboxylating, oxoacyl- and enoyl-reducing), EC 1.3.1.9, 2.3.1.86
   H(+) + NADH(2-) + trans-Dodec-2-enoyl-[acp] <=> a dodecanoyl-[acp] + NAD(+)  (intracellular)
   Genes: SSUA7_1626

27. Dodecanoyl-[acyl-carrier protein]: malonyl-CoA C-acyltransferase(decarboxylating, oxoacyl- and enoyl-reducing and thioester-hydrolysing), EC 1.3.1.10, 2.3.1.85
   H(+) + trans-Dodec-2-enoyl-[acp] + NADPH <=> NADP(+) + a dodecanoyl-[acp]  (intracellular)
   Genes: SSUA7_1626

28. Decanoyl-[acyl-carrier protein]:malonyl-CoA C-acyltransferase(decarboxylating, oxoacyl- and enoyl-reducing and thioester-hydrolysing), EC 1.3.1.10, 2.3.1.85
   H(+) + trans-Dec-2-enoyl-[acp] + NADPH <=> decanoyl-[acyl-carrier protein] + NADP(+)  (intracellular)
   Genes: SSUA7_1626

29. Decanoyl-[acyl-carrier protein]:malonyl-CoA C-acyltransferase(decarboxylating, oxoacyl- and enoyl-reducing), EC 1.3.1.9, 2.3.1.86
   H(+) + NADH(2-) + trans-Dec-2-enoyl-[acp] <=> decanoyl-[acyl-carrier protein] + NAD(+)  (intracellular)
   Genes: SSUA7_1626

30. Decanoyl-[acyl-carrier protein]:malonyl-[acyl-carrier-protein] C-acyltransferase (decarboxylating), EC 2.3.1.179, 2.3.1.180, 2.3.1.41, 2.3.1.85, 2.3.1.86
   CO(2) + 3-Oxododecanoyl-[acp] + holo-[acyl-carrier protein] <=> decanoyl-[acyl-carrier protein] + carboxyacetyl-[acyl-carrier protein]  (intracellular)
   Genes: SSUA7_1623

31. Octanoyl-[acyl-carrier protein]:malonyl-[acyl-carrier-protein] C-acyltransferase (decarboxylating), EC 2.3.1.179, 2.3.1.180, 2.3.1.41, 2.3.1.85, 2.3.1.86
   CO(2) + 3-Oxodecanoyl-[acp] + holo-[acyl-carrier protein] <=> carboxyacetyl-[acyl-carrier protein] + octanoyl-[acyl-carrier protein]  (intracellular)
   Genes: SSUA7_1623

32. hexanoyl-[acyl-carrier protein]:malonyl-[acyl-carrier-protein] C-acyltransferase (decarboxylating), EC 2.3.1.179, 2.3.1.180, 2.3.1.41, 2.3.1.85, 2.3.1.86
   CO(2) + 3-Oxooctanoyl-[acp] + holo-[acyl-carrier protein] <=> carboxyacetyl-[acyl-carrier protein] + Hexanoyl-[acp]  (intracellular)
   Genes: SSUA7_1623

33. Hexanoyl-[acyl-carrier protein]:malonyl-CoA C-acyltransferase(decarboxylating, oxoacyl- and enoyl-reducing), EC 1.3.1.9, 2.3.1.86
   H(+) + NADH(2-) + trans-Hex-2-enoyl-[acp] <=> Hexanoyl-[acp] + NAD(+)  (intracellular)
   Genes: SSUA7_1626

34. Hexanoyl-[acyl-carrier protein]:oxoacyl- and enoyl-reducing and thioester-hydrolysing), EC 1.3.1.10, 2.3.1.85
   H(+) + trans-Hex-2-enoyl-[acp] + NADPH <=> Hexanoyl-[acp] + NADP(+)  (intracellular)
   Genes: SSUA7_1626

35. Octanoyl-[acyl-carrier protein]:malonyl-CoA C-acyltransferase(decarboxylating, oxoacyl- and enoyl-reducing and thioester-hydrolysing), EC 1.3.1.10, 2.3.1.85
   H(+) + trans-Oct-2-enoyl-[acp] + NADPH <=> NADP(+) + octanoyl-[acyl-carrier protein]  (intracellular)
   Genes: SSUA7_1626

36. Butyryl-[acyl-carrier protein]:malonyl-CoA C-acyltransferase(decarboxylating, oxoacyl- and enoyl-reducing and thioester-hydrolysing), EC 1.3.1.10
   H(+) + But-2-enoyl-[acyl-carrier protein] + NADPH <=> Butyryl-[acp] + NADP(+)  (intracellular)
   Genes: SSUA7_1626

37. Butyryl-[acyl-carrier protein]:malonyl-CoA C-acyltransferase(decarboxylating, oxoacyl- and enoyl-reducing), EC 1.3.1.9, 2.3.1.86
   H(+) + NADH(2-) + But-2-enoyl-[acyl-carrier protein] <=> Butyryl-[acp] + NAD(+)  (intracellular)
   Genes: SSUA7_1626

38. butyryl-[acyl-carrier protein]:malonyl-[acyl-carrier-protein] C-acyltransferase (decarboxylating), EC 2.3.1.179, 2.3.1.180, 2.3.1.41, 2.3.1.85, 2.3.1.86
   CO(2) + 3-Oxohexanoyl-[acp] + holo-[acyl-carrier protein] <=> carboxyacetyl-[acyl-carrier protein] + Butyryl-[acp]  (intracellular)
   Genes: SSUA7_1623

39. Malonyl-CoA:[acyl-carrier-protein] S-malonyltransferase, EC 2.3.1.0, 2.3.1.39, 2.3.1.85, 2.3.1.86
   CoA + carboxyacetyl-[acyl-carrier protein] <=> malonyl-CoA(5-) + holo-[acyl-carrier protein]  (intracellular)
   Genes: SSUA7_1625

40. Acetyl-CoA:carbon-dioxide ligase (ADP-forming), EC 6.4.1.2
   H(+) + malonyl-CoA(5-) + ADP + phosphate <=> acetyl-CoA(4-) + ATP + bicarbonate  (intracellular)
   Genes: SSUA7_1618 or SSUA7_1619 or SSUA7_1620 or SSUA7_1622

41. Octanoyl-[acyl-carrier protein]:malonyl-CoA C-acyltransferase(decarboxylating, oxoacyl- and enoyl-reducing), EC 1.3.1.9, 2.3.1.86
   H(+) + NADH(2-) + trans-Oct-2-enoyl-[acp] <=> NAD(+) + octanoyl-[acyl-carrier protein]  (intracellular)
   Genes: SSUA7_1626

42. R07765, EC 1.3.1.93
   H(+) + NADH(2-) + (2E)-Octadecenoyl-[acp] <=> Octadecanoyl-[acyl-carrier protein] + NAD(+)  (intracellular)
   Genes: SSUA7_1626